Amino sugar and nucleotide sugar metabolism in Streptobacillus moniliformis DSM 12112
Subsystem of 519441.6 (emmamglass/Bacterial_Pathogens_GENRE_Database), a genome-scale metabolic model of Streptobacillus moniliformis DSM 12112. It holds 15 reactions and 13 genes.
The model file names no subsystems; reactions are grouped by the subsystem or pathway that their identifiers have in BiGG, VMH, KEGG or MetaCyc, so a group may be only a fragment of its pathway.
Gene identifiers with a prefix, such as smf:Smon_0090, appear to be sequence matches in KEGG and can belong to other species.

1. UDP-N-acetylmuramate:NADP+ oxidoreductase, EC 1.1.1.158, 1.3.1.98
   NADP + UDP-MurNAc ⇌ UDP-N-acetylglucosamine enolpyruvate + NADPH + H+  (cytosol)
   Genes: smf:Smon_0090

2. UDP-N-acetylmuramate:NADP+ oxidoreductase, EC 1.1.1.158, 1.3.1.98
   UDP-MurNAc + NAD ⇌ NADH + H+ + UDP-N-acetylglucosamine enolpyruvate  (cytosol)
   Genes: smf:Smon_0090

3. N-Acetylneuraminate pyruvate-lyase (N-acetyl-D-mannosamine-forming), EC 4.1.3.3
   5-acetamido-3,5-dideoxy-D-glycero-beta-D-galacto-non-2-ulopyranosonate ⇌ N-Acetyl-D-mannosamine + Pyruvate  (cytosol)
   Genes: smf:Smon_1047

4. chitobiose N-acetylglucosaminohydrolase, EC 3.2.1.52
   Chitobiose + H2O ⇌ 2 N-Acetyl-beta-D-glucosamine  (cytosol)
   Genes: smf:Smon_1311

5. Protein-N(pai)-phosphohistidine:sugar N(pai)-phosphotransferase, EC 2.7.1.69
   N-Acetylmuramate + Protein N-pros-phosphohistidine ⇌ Protein histidine + 2-acetamido-3-O-[(1R)-1-carboxylatoethyl]-2-deoxy-6-O-phosphonato-beta-D-glucopyranose  (cytosol)
   Genes: smf:Smon_0407

6. N-Acetylmuramate 6-Phosphate Hydro-Lyase (N-Acetyl-D-Glucosamine 6-Phosphate Forming), EC 4.2.1.126
   2-acetamido-3-O-[(1R)-1-carboxylatoethyl]-2-deoxy-6-O-phosphonato-beta-D-glucopyranose + H2O ⇌ D-Lactate + N-Acetyl-D-glucosamine 6-phosphate  (cytosol)
   Genes: smf:Smon_0973

7. N-Acetyl-D-glucosamine-6-phosphate amidohydrolase, EC 3.5.1.25
   H2O + N-Acetyl-D-glucosamine 6-phosphate ⇌ Acetate + D-Glucosamine phosphate  (cytosol)
   Genes: smf:Smon_1247

8. Chitin Amidohydrolase, EC 3.5.1.41
   Chitin + H2O ⇌ Chitosan + Acetate + H+  (cytosol)
   Genes: btk:BT9727_1808

9. Phosphoglucosamine Mutase, EC 5.4.2.10
   D-Glucosamine phosphate ⇌ D-Glucosamine1-phosphate  (cytosol)
   Genes: smf:Smon_0586

10. Glucosamine-1-Phosphate N-Acetyltransferase, EC 2.3.1.157
   Acetyl-CoA + D-Glucosamine1-phosphate → CoA + H+ + N-Acetyl-D-glucosamine1-phosphate  (cytosol)
   Genes: smf:Smon_1438

11. Udp-N-Acetylglucosamine Diphosphorylase, EC 2.7.7.23
   N-Acetyl-D-glucosamine1-phosphate + UTP ⇌ PPi + UDP-N-acetylglucosamine  (cytosol)
   Genes: smf:Smon_1438

12. Phosphoenolpyruvate:Udp-N-Acetyl-D-Glucosamine 1-Carboxyvinyl-Transferase, EC 2.5.1.7
   UDP-N-acetylglucosamine + Phosphoenolpyruvate → UDP-N-acetylglucosamine enolpyruvate + Phosphate  (cytosol)
   Genes: smf:Smon_0361

13. Glucosamine-Phosphate N-Acetyltransferase, EC 2.3.1.4
   Acetyl-CoA + D-Glucosamine phosphate → N-Acetyl-D-glucosamine 6-phosphate + CoA + H+  (cytosol)
   Genes: nid:NPIRD3C_1736

14. N-Acetyl-D-glucosamine 6-phosphate 2-epimerase, EC 5.1.3.9
   N-Acetyl-D-glucosamine 6-phosphate ⇌ N-Acetylmannosamine 6-phosphate  (cytosol)
   Genes: smf:Smon_1049

15. D-Glucosamine-6-Phosphate Aminohydrolase (Ketol Isomerizing), EC 3.5.99.6
   H2O + D-Glucosamine phosphate ⇌ NH3 + 6-O-phosphonato-beta-D-fructofuranose  (cytosol)
   Genes: smf:Smon_1208

Genes: smf:Smon_0586, nid:NPIRD3C_1736, smf:Smon_0090, smf:Smon_1247, smf:Smon_0973, smf:Smon_1047, smf:Smon_1311, smf:Smon_0407, smf:Smon_1208, smf:Smon_0361, btk:BT9727_1808, smf:Smon_1049, smf:Smon_1438